Gut microbiome atlas model msp_0236: Vitamin B6 metabolism
Organism: [Eubacterium] ventriosum (metagenomic species pangenome msp_0236)
6 reactions.
The model file names no subsystems; reactions are grouped by the subsystem or pathway that their identifiers have in BiGG, VMH, KEGG or MetaCyc, so a group may be only a fragment of its pathway.

- ATP + Pyridoxal → ADP + Pyridoxal phosphate in the cytosol. ATP:pyridoxal 5'-phosphotransferase (EC 2.7.1.35), no gene assigned.
- ATP + Pyridoxol → ADP + Pyridoxine phosphate in the cytosol. ATP:pyridoxal 5'-phosphotransferase (EC 2.7.1.35), no gene assigned.
- ATP + PM → ADP + Pyridoxamine phosphate in the cytosol. ATP:pyridoxal 5'-phosphotransferase (EC 2.7.1.35), no gene assigned.
- 2-Oxoglutarate + 4-(Phosphonooxy)-threonine ⇌ L-Glutamate + 2-Oxo-3-hydroxy-4-phosphobutanoate in the cytosol. O-Phospho-4-hydroxy-L-threonine:2-oxoglutarate aminotransferase (EC 2.6.1.52), no gene assigned.
- H2O + 4-(Phosphonooxy)-threonine → Phosphate + H+ + 4-Hydroxy-L-threonine in the cytosol. O-Phospho-4-hydroxy-L-threonine phospho-lyase (adding water) (EC 4.2.3.1), no gene assigned.
- 1-deoxy-D-xylulose5-phosphate + 3-Amino-2-oxopropyl phosphate → 2 H2O + Phosphate + 2 H+ + Pyridoxine phosphate in the cytosol. pyridoxine 5'-phosphate synthase (EC 2.6.99.2), no gene assigned.